One subsystem of Path2Models BMID000000142503, a genome-scale metabolic model of Cronobacter sakazakii ES15: 31 reactions and 26 genes.
The model assigns no subsystems; reactions are grouped by the KEGG pathway of their KEGG reaction, so a group may be only a fragment of its pathway. Arrows are two-way because the pipeline did not curate directions.

1. 5-phosphoribosylamine:diphosphate phospho-alpha-D-ribosyltransferase (glutamate-amidating), EC 2.4.2.14
   H2O + L-glutamine zwitterion + 5-phosphoribosyl diphosphate <-> diphosphate(3-) + 5-phosphonato-D-ribosylaminium(1-) + L-glutamate  (intracellular)
   Genes: ES15_1160

2. hydrogen-carbonate:L-glutamine amido-ligase (ADP-forming, carbamate-phosphorylating), EC 6.3.5.5
   H2O + 2 ATP + L-glutamine zwitterion + bicarbonate <-> 2 H(+) + carbamoyl phosphate(2-) + 2 ADP + L-glutamate + phosphate  (intracellular)
   Genes: ES15_3278 or ES15_3279

3. carbamoyl-phosphate:L-aspartate carbamoyltransferase, EC 2.1.3.2
   H(+) + N-carbamoyl-L-aspartate(2-) + phosphate <-> carbamoyl phosphate(2-) + L-aspartate(1-)  (intracellular)
   Genes: ES15_3439 or ES15_3440

4. IMP:L-aspartate ligase (GDP-forming), EC 6.3.4.4
   H(+) + IMP(2-) + L-aspartate(1-) + GTP <-> 2 H(+) + GDP(2-) + N(6)-(1,2-dicarboxylatoethyl)-AMP(4-) + phosphate  (intracellular)
   Genes: ES15_0489

5. N6-(1,2-dicarboxyethyl)AMP AMP-lyase (fumarate-forming), EC 4.3.2.2
   AMP + fumarate(2-) <-> N(6)-(1,2-dicarboxylatoethyl)-AMP(4-)  (intracellular)
   Genes: ES15_2358

6. L-aspartate:ammonia ligase (AMP-forming), EC 6.3.1.1, 6.3.5.4
   H(+) + diphosphate(3-) + AMP + L-asparagine zwitterion <-> NH4(+) + ATP + L-aspartate(1-)  (intracellular)
   Genes: ES15_0003 or ES15_2315 or ES15_2746

7. L-aspartate:L-glutamine amido-ligase (AMP-forming), EC 6.3.5.4
   H2O + ATP + L-glutamine zwitterion + L-aspartate(1-) <-> H(+) + diphosphate(3-) + AMP + L-asparagine zwitterion + L-glutamate  (intracellular)
   Genes: ES15_2746 or ES15_0003 or ES15_2315 or ES15_3555 or ES15_3556

8. L-Asparagine amidohydrolase, EC 3.5.1.1, 3.5.1.38, 3.5.5.4
   NH4(+) + L-aspartate(1-) <-> L-asparagine zwitterion + H2O  (intracellular)
   Genes: ES15_2315 or ES15_0003 or ES15_2746

9. L-Alanine:2-oxoglutarate aminotransferase, EC 2.6.1.2
   pyruvate + L-glutamate <-> 2-oxoglutarate + L-alanine zwitterion  (intracellular)
   Genes: ES15_1184

10. L-Glutamate:NADP+ oxidoreductase (transaminating), EC 1.4.1.13
   H(+) + 2-oxoglutarate + L-glutamine zwitterion + NADPH <-> NADP(+) + 2 L-glutamate  (intracellular)
   Genes: ES15_3555 or ES15_3556 or ES15_2746

11. L-glutamate:NAD+ oxidoreductase (transaminating), EC 1.4.1.14
   H(+) + NADH(2-) + 2-oxoglutarate + L-glutamine zwitterion <-> NAD(+) + 2 L-glutamate  (intracellular)
   Genes: ES15_3555 or ES15_3556 or ES15_2746

12. 4-aminobutanoate:2-oxoglutarate aminotransferase, EC 2.6.1.19
   4-oxobutanoate + L-glutamate <-> 4-aminobutanoate + 2-oxoglutarate  (intracellular)
   Genes: ES15_0214

13. 4-aminobutyrate transaminase (pyruvate dependent), EC 2.6.1.-, 2.6.1.96
   4-oxobutanoate + L-alanine zwitterion <-> 4-aminobutanoate + pyruvate  (intracellular)
   Genes: ES15_0214

14. L-Alanine:glyoxylate aminotransferase, EC 2.6.1.44
   pyruvate + glycine <-> L-alanine zwitterion + glyoxylate  (intracellular)
   Genes: ES15_1184

15. L-Alanine:NAD+ oxidoreductase (deaminating), EC 1.4.1.1
   H2O + L-alanine zwitterion + NAD(+) <-> H(+) + NADH(2-) + NH4(+) + pyruvate  (intracellular)
   Genes: ES15_1184

16. Succinate-semialdehyde:NAD+ oxidoreductase, EC 1.2.1.16, 1.2.1.24
   2 H(+) + NADH(2-) + succinate(2-) <-> 4-oxobutanoate + H2O + NAD(+)  (intracellular)
   Genes: ES15_3576

17. (S)-1-pyrroline-5-carboxylate:NAD+ oxidoreductase, EC 1.5.1.-, 1.5.1.12
   2 H2O + (S)-1-pyrroline-5-carboxylate + NAD(+) <-> H(+) + NADH(2-) + L-glutamate  (intracellular)
   Genes: ES15_2459

18. L-Glutamate:ammonia ligase (ADP-forming), EC 6.3.1.2
   H(+) + L-glutamine zwitterion + ADP + phosphate <-> NH4(+) + ATP + L-glutamate  (intracellular)
   Genes: ES15_0027 or ES15_1972

19. L-Glutamine amidohydrolase, EC 1.4.1.13, 1.4.7.1, 3.5.1.2, 3.5.1.38, 4.3.3.6, 6.3.5.4, 6.3.5.5
   H2O + L-glutamine zwitterion <-> NH4(+) + L-glutamate  (intracellular)
   Genes: ES15_1972 or ES15_0027

20. (S)-1-pyrroline-5-carboxylate:NADP+ oxidoreductase, EC 1.5.1.12
   2 H2O + (S)-1-pyrroline-5-carboxylate + NADP(+) <-> H(+) + NADPH + L-glutamate  (intracellular)
   Genes: ES15_2459

21. L-glutamine:D-fructose-6-phosphate isomerase (deaminating), EC 2.6.1.16
   L-glutamine zwitterion + beta-D-fructofuranose 6-phosphate(2-) <-> 2-ammonio-2-deoxy-D-glucopyranose 6-phosphate(1-) + L-glutamate  (intracellular)
   Genes: ES15_3903 or ES15_2367 or ES15_2742

22. L-glutamate:NAD+ oxidoreductase (deaminating), EC 1.4.1.2, 1.4.1.3, 1.4.1.4
   H2O + NAD(+) + L-glutamate <-> H(+) + NADH(2-) + NH4(+) + 2-oxoglutarate  (intracellular)
   Genes: ES15_3555 or ES15_3556

23. L-Glutamate:NADP+ oxidoreductase (deaminating), EC 1.4.1.13, 1.4.1.2, 1.4.1.3, 1.4.1.4
   H2O + NADP(+) + L-glutamate <-> H(+) + NH4(+) + 2-oxoglutarate + NADPH  (intracellular)
   Genes: ES15_3555 or ES15_3556

24. L-Aspartate:2-oxoglutarate aminotransferase, EC 2.6.1.1
   oxaloacetate + L-glutamate <-> 2-oxoglutarate + L-aspartate(1-)  (intracellular)
   Genes: ES15_1184

25. L-Aspartic acid:oxygen oxidoreductase (deaminating), EC 1.4.3.15, 1.4.3.16, 1.4.3.2
   H2O + dioxygen + L-aspartate(1-) <-> NH4(+) + hydrogen peroxide + oxaloacetate  (intracellular)
   Genes: ES15_0958

26. L-Aspartate ammonia-lyase, EC 3.5.1.38, 4.3.1.1
   NH4(+) + fumarate(2-) <-> L-aspartate(1-)  (intracellular)
   Genes: ES15_0457

27. L-Citrulline:L-aspartate ligase (AMP-forming), EC 6.3.4.5
   H(+) + diphosphate(3-) + AMP + (N(omega)-L-arginino)succinate(1-) <-> L-citrulline zwitterion + ATP + L-aspartate(1-)  (intracellular)
   Genes: ES15_3724

28. L-alanine:oxaloacetate aminotransferase, EC 2.6.1.12
   pyruvate + L-aspartate(1-) <-> L-alanine zwitterion + oxaloacetate  (intracellular)
   Genes: ES15_1184

29. Carbon-dioxide:ammonia ligase (ADP-forming,carbamate-phosphorylating), EC 6.3.4.16
   3 H(+) + carbamoyl phosphate(2-) + 2 ADP + phosphate <-> CO(2) + NH4(+) + H2O + 2 ATP  (intracellular)
   Genes: ES15_3435

30. Succinate-semialdehyde:NADP+ oxidoreductase, EC 1.2.1.16, 1.2.1.79
   2 H(+) + succinate(2-) + NADPH <-> 4-oxobutanoate + H2O + NADP(+)  (intracellular)
   Genes: ES15_3576

31. 2-(Nomega-L-arginino)succinate arginine-lyase (fumarate-forming), EC 4.3.2.1
   L-argininium(1+) + fumarate(2-) <-> (N(omega)-L-arginino)succinate(1-)  (intracellular)
   Genes: ES15_3723

Genes: ES15_1160, ES15_2358, ES15_0489, ES15_3278, ES15_3279, ES15_3439, ES15_3440, ES15_0003, ES15_2315, ES15_2746, ES15_3555, ES15_3556, ES15_0958, ES15_3724, ES15_0457, ES15_3723, ES15_1184, ES15_3576, ES15_0214, ES15_0027, ES15_1972, ES15_2459, ES15_3903, ES15_2367, ES15_2742, ES15_3435

Subsystem: Alanine, aspartate and glutamate metabolism